# Fatty acid metabolism - Staphylococcus argenteus
KEGG pathway suh01212
Organism: Staphylococcus argenteus (Prokaryotes > Bacteria > Bacilli > Staphylococcus)
Projected from a reference pathway through KEGG orthologs, so not all of it need apply to this organism.
Class: Pathway map

Fatty acid biosynthesis, elongation (module M00083, complete in this genome)
1) Acetyl-[acyl-carrier protein] + Malonyl-[acyl-carrier protein] => Acetoacetyl-[acp]. Acetyl-[acyl-carrier protein] + Malonyl-[acyl-carrier protein] <=> Acetoacetyl-[acp] + CO2 + Acyl-carrier protein (R04355, EC 2.3.1.179). Catalysed by 3-oxoacyl-[acyl-carrier-protein] synthase II: SAMSHR1132_08320.
2) Acetoacetyl-[acp] => (3R)-3-Hydroxybutanoyl-[acyl-carrier protein]. (3R)-3-Hydroxybutanoyl-[acyl-carrier protein] + NADP+ <=> Acetoacetyl-[acp] + NADPH + H+ (R04533, EC 1.1.1.100). Catalysed by 3-oxoacyl-[acyl-carrier protein] reductase: SAMSHR1132_10720, SAMSHR1132_11230.
3) (3R)-3-Hydroxybutanoyl-[acyl-carrier protein] => But-2-enoyl-[acyl-carrier protein]. (3R)-3-Hydroxybutanoyl-[acyl-carrier protein] <=> But-2-enoyl-[acyl-carrier protein] + H2O (R04428, EC 4.2.1.59). Catalysed by 3-hydroxyacyl-[acyl-carrier-protein] dehydratase: SAMSHR1132_19220.
4) But-2-enoyl-[acyl-carrier protein] => Butyryl-[acp]. Butyryl-[acp] + NAD+ <=> But-2-enoyl-[acyl-carrier protein] + NADH + H+ (R04429, EC 1.3.1.9). Catalysed by enoyl-[acyl-carrier protein] reductase I: SAMSHR1132_08580, fabI2 (SAMSHR1132_p110). Alternatively: Butyryl-[acp] + NADP+ <=> But-2-enoyl-[acyl-carrier protein] + NADPH + H+ (R04430, EC 1.3.1.10). Catalysed by enoyl-[acyl-carrier protein] reductase I: SAMSHR1132_08580, fabI2.
5) Butyryl-[acp] + Malonyl-[acyl-carrier protein] => 3-Oxohexanoyl-[acp]. Butyryl-[acp] + Malonyl-[acyl-carrier protein] <=> 3-Oxohexanoyl-[acp] + CO2 + Acyl-carrier protein (R04952, EC 2.3.1.179). Catalysed by 3-oxoacyl-[acyl-carrier-protein] synthase II: SAMSHR1132_08320.
6) 3-Oxohexanoyl-[acp] => (3R)-3-Hydroxyhexanoyl-[acyl-carrier protein]. (3R)-3-Hydroxyhexanoyl-[acyl-carrier protein] + NADP+ <=> 3-Oxohexanoyl-[acp] + NADPH + H+ (R04953, EC 1.1.1.100). Catalysed by 3-oxoacyl-[acyl-carrier protein] reductase: SAMSHR1132_10720, SAMSHR1132_11230.
7) (3R)-3-Hydroxyhexanoyl-[acyl-carrier protein] => trans-Hex-2-enoyl-[acp]. (3R)-3-Hydroxyhexanoyl-[acyl-carrier protein] <=> trans-Hex-2-enoyl-[acp] + H2O (R04954, EC 4.2.1.59). Catalysed by 3-hydroxyacyl-[acyl-carrier-protein] dehydratase: SAMSHR1132_19220.
8) trans-Hex-2-enoyl-[acp] => Hexanoyl-[acp]. Hexanoyl-[acp] + NAD+ <=> trans-Hex-2-enoyl-[acp] + NADH + H+ (R04955, EC 1.3.1.9). Catalysed by enoyl-[acyl-carrier protein] reductase I: SAMSHR1132_08580, fabI2. Alternatively: Hexanoyl-[acp] + NADP+ <=> trans-Hex-2-enoyl-[acp] + NADPH + H+ (R04956, EC 1.3.1.10). Catalysed by enoyl-[acyl-carrier protein] reductase I: SAMSHR1132_08580, fabI2.
9) Hexanoyl-[acp] + Malonyl-[acyl-carrier protein] => 3-Oxooctanoyl-[acp]. Hexanoyl-[acp] + Malonyl-[acyl-carrier protein] <=> 3-Oxooctanoyl-[acp] + CO2 + Acyl-carrier protein (R04957, EC 2.3.1.179). Catalysed by 3-oxoacyl-[acyl-carrier-protein] synthase II: SAMSHR1132_08320.
10) 3-Oxooctanoyl-[acp] => (3R)-3-Hydroxyoctanoyl-[acyl-carrier protein]. (3R)-3-Hydroxyoctanoyl-[acyl-carrier protein] + NADP+ <=> 3-Oxooctanoyl-[acp] + NADPH + H+ (R04536, EC 1.1.1.100). Catalysed by 3-oxoacyl-[acyl-carrier protein] reductase: SAMSHR1132_10720, SAMSHR1132_11230.
11) (3R)-3-Hydroxyoctanoyl-[acyl-carrier protein] => trans-Oct-2-enoyl-[acp]. (3R)-3-Hydroxyoctanoyl-[acyl-carrier protein] <=> trans-Oct-2-enoyl-[acp] + H2O (R04537, EC 4.2.1.59). Catalysed by 3-hydroxyacyl-[acyl-carrier-protein] dehydratase: SAMSHR1132_19220.
12) trans-Oct-2-enoyl-[acp] => Octanoyl-[acp]. Octanoyl-[acp] + NAD+ <=> trans-Oct-2-enoyl-[acp] + NADH + H+ (R04958, EC 1.3.1.9). Catalysed by enoyl-[acyl-carrier protein] reductase I: SAMSHR1132_08580, fabI2. Alternatively: Octanoyl-[acp] + NADP+ <=> trans-Oct-2-enoyl-[acp] + NADPH + H+ (R04959, EC 1.3.1.10). Catalysed by enoyl-[acyl-carrier protein] reductase I: SAMSHR1132_08580, fabI2.
13) Octanoyl-[acp] + Malonyl-[acyl-carrier protein] => 3-Oxodecanoyl-[acp]. Octanoyl-[acp] + Malonyl-[acyl-carrier protein] <=> 3-Oxodecanoyl-[acp] + CO2 + Acyl-carrier protein (R04960, EC 2.3.1.179). Catalysed by 3-oxoacyl-[acyl-carrier-protein] synthase II: SAMSHR1132_08320.
14) 3-Oxodecanoyl-[acp] => (3R)-3-Hydroxydecanoyl-[acyl-carrier protein]. (3R)-3-Hydroxydecanoyl-[acyl-carrier protein] + NADP+ <=> 3-Oxodecanoyl-[acp] + NADPH (R04534, EC 1.1.1.100). Catalysed by 3-oxoacyl-[acyl-carrier protein] reductase: SAMSHR1132_10720, SAMSHR1132_11230.
15) (3R)-3-Hydroxydecanoyl-[acyl-carrier protein] => trans-Dec-2-enoyl-[acp]. (3R)-3-Hydroxydecanoyl-[acyl-carrier protein] <=> trans-Dec-2-enoyl-[acp] + H2O (R04535, EC 4.2.1.59). Catalysed by 3-hydroxyacyl-[acyl-carrier-protein] dehydratase: SAMSHR1132_19220.
16) trans-Dec-2-enoyl-[acp] => Decanoyl-[acp]. Decanoyl-[acp] + NAD+ <=> trans-Dec-2-enoyl-[acp] + NADH + H+ (R04961, EC 1.3.1.9). Catalysed by enoyl-[acyl-carrier protein] reductase I: SAMSHR1132_08580, fabI2. Alternatively: Decanoyl-[acp] + NADP+ <=> trans-Dec-2-enoyl-[acp] + NADPH + H+ (R04962, EC 1.3.1.10). Catalysed by enoyl-[acyl-carrier protein] reductase I: SAMSHR1132_08580, fabI2.
17) Decanoyl-[acp] + Malonyl-[acyl-carrier protein] => 3-Oxododecanoyl-[acp]. Decanoyl-[acp] + Malonyl-[acyl-carrier protein] <=> 3-Oxododecanoyl-[acp] + CO2 + Acyl-carrier protein (R04963, EC 2.3.1.179). Catalysed by 3-oxoacyl-[acyl-carrier-protein] synthase II: SAMSHR1132_08320.
18) 3-Oxododecanoyl-[acp] => (3R)-3-Hydroxydodecanoyl-[acyl-carrier protein]. (3R)-3-Hydroxydodecanoyl-[acyl-carrier protein] + NADP+ <=> 3-Oxododecanoyl-[acp] + NADPH + H+ (R04964, EC 1.1.1.100). Catalysed by 3-oxoacyl-[acyl-carrier protein] reductase: SAMSHR1132_10720, SAMSHR1132_11230.
19) (3R)-3-Hydroxydodecanoyl-[acyl-carrier protein] => trans-Dodec-2-enoyl-[acp]. (3R)-3-Hydroxydodecanoyl-[acyl-carrier protein] <=> trans-Dodec-2-enoyl-[acp] + H2O (R04965, EC 4.2.1.59). Catalysed by 3-hydroxyacyl-[acyl-carrier-protein] dehydratase: SAMSHR1132_19220.
20) trans-Dodec-2-enoyl-[acp] => Dodecanoyl-[acyl-carrier protein]. Dodecanoyl-[acyl-carrier protein] + NAD+ <=> trans-Dodec-2-enoyl-[acp] + NADH + H+ (R04724, EC 1.3.1.9). Catalysed by enoyl-[acyl-carrier protein] reductase I: SAMSHR1132_08580, fabI2. Alternatively: Dodecanoyl-[acyl-carrier protein] + NADP+ <=> trans-Dodec-2-enoyl-[acp] + NADPH + H+ (R04725, EC 1.3.1.10). Catalysed by enoyl-[acyl-carrier protein] reductase I: SAMSHR1132_08580, fabI2.
21) Dodecanoyl-[acyl-carrier protein] + Malonyl-[acyl-carrier protein] => 3-Oxotetradecanoyl-[acp]. Dodecanoyl-[acyl-carrier protein] + Malonyl-[acyl-carrier protein] <=> 3-Oxotetradecanoyl-[acp] + CO2 + Acyl-carrier protein (R04726, EC 2.3.1.179). Catalysed by 3-oxoacyl-[acyl-carrier-protein] synthase II: SAMSHR1132_08320.
22) 3-Oxotetradecanoyl-[acp] => (3R)-3-Hydroxytetradecanoyl-[acyl-carrier protein]. (3R)-3-Hydroxytetradecanoyl-[acyl-carrier protein] + NADP+ <=> 3-Oxotetradecanoyl-[acp] + NADPH + H+ (R04566, EC 1.1.1.100). Catalysed by 3-oxoacyl-[acyl-carrier protein] reductase: SAMSHR1132_10720, SAMSHR1132_11230.
23) (3R)-3-Hydroxytetradecanoyl-[acyl-carrier protein] => trans-Tetradec-2-enoyl-[acp]. (3R)-3-Hydroxytetradecanoyl-[acyl-carrier protein] <=> trans-Tetradec-2-enoyl-[acp] + H2O (R04568, EC 4.2.1.59). Catalysed by 3-hydroxyacyl-[acyl-carrier-protein] dehydratase: SAMSHR1132_19220.
24) trans-Tetradec-2-enoyl-[acp] => Tetradecanoyl-[acp]. Tetradecanoyl-[acp] + NAD+ <=> trans-Tetradec-2-enoyl-[acp] + NADH + H+ (R04966, EC 1.3.1.9). Catalysed by enoyl-[acyl-carrier protein] reductase I: SAMSHR1132_08580, fabI2. Alternatively: Tetradecanoyl-[acp] + NADP+ <=> trans-Tetradec-2-enoyl-[acp] + NADPH + H+ (R04967, EC 1.3.1.10). Catalysed by enoyl-[acyl-carrier protein] reductase I: SAMSHR1132_08580, fabI2.
25) Tetradecanoyl-[acp] + Malonyl-[acyl-carrier protein] => 3-Oxohexadecanoyl-[acp]. Tetradecanoyl-[acp] + Malonyl-[acyl-carrier protein] <=> 3-Oxohexadecanoyl-[acp] + CO2 + Acyl-carrier protein (R04968, EC 2.3.1.179). Catalysed by 3-oxoacyl-[acyl-carrier-protein] synthase II: SAMSHR1132_08320.
26) 3-Oxohexadecanoyl-[acp] => (3R)-3-Hydroxypalmitoyl-[acyl-carrier protein]. (3R)-3-Hydroxypalmitoyl-[acyl-carrier protein] + NADP+ <=> 3-Oxohexadecanoyl-[acp] + NADPH + H+ (R04543, EC 1.1.1.100). Catalysed by 3-oxoacyl-[acyl-carrier protein] reductase: SAMSHR1132_10720, SAMSHR1132_11230.
27) (3R)-3-Hydroxypalmitoyl-[acyl-carrier protein] => trans-Hexadec-2-enoyl-[acp]. (3R)-3-Hydroxypalmitoyl-[acyl-carrier protein] <=> trans-Hexadec-2-enoyl-[acp] + H2O (R04544, EC 4.2.1.59). Catalysed by 3-hydroxyacyl-[acyl-carrier-protein] dehydratase: SAMSHR1132_19220.
28) trans-Hexadec-2-enoyl-[acp] => Hexadecanoyl-[acp]. Hexadecanoyl-[acp] + NAD+ <=> trans-Hexadec-2-enoyl-[acp] + NADH + H+ (R04969, EC 1.3.1.9). Catalysed by enoyl-[acyl-carrier protein] reductase I: SAMSHR1132_08580, fabI2. Alternatively: Hexadecanoyl-[acp] + NADP+ <=> trans-Hexadec-2-enoyl-[acp] + NADPH + H+ (R04970, EC 1.3.1.10). Catalysed by enoyl-[acyl-carrier protein] reductase I: SAMSHR1132_08580, fabI2.

Fatty acid biosynthesis, initiation (module M00082, complete in this genome)
1) Acetyl-CoA => Malonyl-CoA. ATP + Acetyl-CoA + HCO3- <=> ADP + Orthophosphate + Malonyl-CoA (R00742, EC 6.4.1.2). Catalysed by acetyl-CoA carboxylase, biotin carboxylase subunit: SAMSHR1132_13670, SAMSHR1132_14430; acetyl-CoA carboxylase carboxyl transferase subunit alpha: SAMSHR1132_15500; acetyl-CoA carboxylase carboxyl transferase subunit beta: SAMSHR1132_15510; acetyl-CoA carboxylase biotin carboxyl carrier protein: SAMSHR1132_13680, SAMSHR1132_14440.
2) Malonyl-CoA => Malonyl-[acyl-carrier protein]. Malonyl-CoA + Acyl-carrier protein <=> CoA + Malonyl-[acyl-carrier protein] (R01626, EC 2.3.1.39). Catalysed by [acyl-carrier-protein] S-malonyltransferase: SAMSHR1132_10710.
3) From the substrate of step 1: Acetyl-CoA => Acetyl-[acyl-carrier protein]. Reaction R01624. No gene is listed for this step.
4) Acetyl-[acyl-carrier protein] + Malonyl-[acyl-carrier protein] => Acetoacetyl-[acp]. Reaction R04355 (SAMSHR1132_08320), as in step 1 of module M00083.
* Alternative to steps 3-4: Acetyl-CoA + Malonyl-[acyl-carrier protein] => Acetoacetyl-[acp]. Acetyl-CoA + Malonyl-[acyl-carrier protein] <=> Acetoacetyl-[acp] + CoA + CO2 (R10707, EC 2.3.1.180). Catalysed by 3-oxoacyl-[acyl-carrier-protein] synthase III: SAMSHR1132_08310.

Further reactions
* (S)-3-Hydroxyhexadecanoyl-CoA <=> 3-Oxopalmitoyl-CoA. (S)-3-Hydroxyhexadecanoyl-CoA + NAD+ <=> 3-Oxopalmitoyl-CoA + NADH + H+ (R04737, EC 1.1.1.35). Catalysed by 3-hydroxyacyl-CoA dehydrogenase: SAMSHR1132_01970.
* 3-Oxopalmitoyl-CoA <=> Tetradecanoyl-CoA + Acetyl-CoA. Tetradecanoyl-CoA + Acetyl-CoA <=> CoA + 3-Oxopalmitoyl-CoA (R03991, EC 2.3.1.16). Catalysed by acetyl-CoA acyltransferase: SAMSHR1132_01960.
* (S)-3-Hydroxytetradecanoyl-CoA <=> 3-Oxotetradecanoyl-CoA. (S)-3-Hydroxytetradecanoyl-CoA + NAD+ <=> 3-Oxotetradecanoyl-CoA + NADH (R04739, EC 1.1.1.35). Catalysed by 3-hydroxyacyl-CoA dehydrogenase: SAMSHR1132_01970.
* 3-Oxotetradecanoyl-CoA <=> Lauroyl-CoA + Acetyl-CoA. Lauroyl-CoA + Acetyl-CoA <=> CoA + 3-Oxotetradecanoyl-CoA (R03858, EC 2.3.1.16). Catalysed by acetyl-CoA acyltransferase: SAMSHR1132_01960.
* (S)-3-Hydroxydodecanoyl-CoA <=> 3-Oxododecanoyl-CoA. (S)-3-Hydroxydodecanoyl-CoA + NAD+ <=> 3-Oxododecanoyl-CoA + NADH + H+ (R04741, EC 1.1.1.35). Catalysed by 3-hydroxyacyl-CoA dehydrogenase: SAMSHR1132_01970.
* 3-Oxododecanoyl-CoA <=> Decanoyl-CoA + Acetyl-CoA. Decanoyl-CoA + Acetyl-CoA <=> CoA + 3-Oxododecanoyl-CoA (R04742, EC 2.3.1.16). Catalysed by acetyl-CoA acyltransferase: SAMSHR1132_01960.
* (S)-Hydroxydecanoyl-CoA <=> 3-Oxodecanoyl-CoA. (S)-Hydroxydecanoyl-CoA + NAD+ <=> 3-Oxodecanoyl-CoA + NADH + H+ (R04743, EC 1.1.1.35). Catalysed by 3-hydroxyacyl-CoA dehydrogenase: SAMSHR1132_01970.
* 3-Oxodecanoyl-CoA <=> Octanoyl-CoA + Acetyl-CoA. Octanoyl-CoA + Acetyl-CoA <=> CoA + 3-Oxodecanoyl-CoA (R03778, EC 2.3.1.16). Catalysed by acetyl-CoA acyltransferase: SAMSHR1132_01960.
* (S)-3-Hydroxyoctanoyl-CoA <=> 3-Oxooctanoyl-CoA. (S)-3-Hydroxyoctanoyl-CoA + NAD+ <=> 3-Oxooctanoyl-CoA + NADH + H+ (R04745, EC 1.1.1.35). Catalysed by 3-hydroxyacyl-CoA dehydrogenase: SAMSHR1132_01970.
* 3-Oxooctanoyl-CoA <=> Hexanoyl-CoA + Acetyl-CoA. Hexanoyl-CoA + Acetyl-CoA <=> CoA + 3-Oxooctanoyl-CoA (R04747, EC 2.3.1.16). Catalysed by acetyl-CoA acyltransferase: SAMSHR1132_01960.
* (S)-Hydroxyhexanoyl-CoA <=> 3-Oxohexanoyl-CoA. (S)-Hydroxyhexanoyl-CoA + NAD+ <=> 3-Oxohexanoyl-CoA + NADH + H+ (R04748, EC 1.1.1.35). Catalysed by 3-hydroxyacyl-CoA dehydrogenase: SAMSHR1132_01970.
* 3-Oxohexanoyl-CoA <=> Butanoyl-CoA + Acetyl-CoA. Acetyl-CoA + Butanoyl-CoA <=> CoA + 3-Oxohexanoyl-CoA (R01177, EC 2.3.1.16, 2.3.1.9). Catalysed by acetyl-CoA C-acetyltransferase: SAMSHR1132_03270, SAMSHR1132_05190; acetyl-CoA acyltransferase: SAMSHR1132_01960.
* (S)-3-Hydroxybutanoyl-CoA <=> Acetoacetyl-CoA. (S)-3-Hydroxybutanoyl-CoA + NAD+ <=> Acetoacetyl-CoA + NADH + H+ (R01975, EC 1.1.1.35). Catalysed by 3-hydroxyacyl-CoA dehydrogenase: SAMSHR1132_01970.
* Acetoacetyl-CoA <=> Acetyl-CoA. 2 Acetyl-CoA <=> CoA + Acetoacetyl-CoA (R00238, EC 2.3.1.16, 2.3.1.9). Catalysed by acetyl-CoA C-acetyltransferase: SAMSHR1132_03270, SAMSHR1132_05190; acetyl-CoA acyltransferase: SAMSHR1132_01960.
* Hexadecanoic acid => Palmitoyl-CoA. ATP + Hexadecanoic acid + CoA <=> AMP + Palmitoyl-CoA + Diphosphate (R01280, EC 6.2.1.3). Catalysed by long-chain-fatty-acid---CoA ligase: SAMSHR1132_01990.
* Hexadecanoyl-[acp] => 3-Oxostearoyl-[acp]. Hexadecanoyl-[acp] + Malonyl-[acyl-carrier protein] <=> 3-Oxostearoyl-[acp] + Acyl-carrier protein + CO2 (R07762, EC 2.3.1.179). Catalysed by 3-oxoacyl-[acyl-carrier-protein] synthase II: SAMSHR1132_08320.
* 3-Oxostearoyl-[acp] => (3R)-3-Hydroxyoctadecanoyl-[acyl-carrier protein]. 3-Oxostearoyl-[acp] + NADPH + H+ <=> (3R)-3-Hydroxyoctadecanoyl-[acyl-carrier protein] + NADP+ (R07763, EC 1.1.1.100). Catalysed by 3-oxoacyl-[acyl-carrier protein] reductase: SAMSHR1132_10720, SAMSHR1132_11230.
* (3R)-3-Hydroxyoctadecanoyl-[acyl-carrier protein] => (2E)-Octadecenoyl-[acp]. (3R)-3-Hydroxyoctadecanoyl-[acyl-carrier protein] <=> (2E)-Octadecenoyl-[acp] + H2O (R07764, EC 2.3.1.-, 4.2.1.-). Catalysed by 3-hydroxyacyl-[acyl-carrier-protein] dehydratase: SAMSHR1132_19220.
* (2E)-Octadecenoyl-[acp] => Octadecanoyl-[acyl-carrier protein]. (2E)-Octadecenoyl-[acp] + NADH + H+ <=> Octadecanoyl-[acyl-carrier protein] + NAD+ (R07765, EC 1.3.1.9). Catalysed by enoyl-[acyl-carrier protein] reductase I: SAMSHR1132_08580, fabI2.

Modules complete in this genome
* beta-Oxidation, acyl-CoA synthesis (M00086)
* Fatty acid biosynthesis, initiation (M00082)
* Fatty acid biosynthesis, elongation (M00083)
